target_model_Cluster34_linaridin_t1pks (kaist-sbml/gem): Galactose metabolism
Organism: an organism or community that the file does not name
13 reactions and 6 genes.

1. protein-N(pi)-phosphohistidine:lactose 6-phosphotransferase
   Lactose + Protein <-> lactose 6-phosphate + Protein  (cytoplasm)
   Genes: SAP1_RS20335

2. protein-N(pi)-phosphohistidine:galactitol 1-phosphotransferase
   Protein + galactitol <-> galactitol 1-phosphate + Protein  (cytoplasm)
   Genes: SAP1_RS20335

3. protein-N(pi)-phosphohistidine:D-galactosamine 6-phosphotransferase
   Protein (C04261_c) + D-Galactosamine (C02262_c) <-> Protein (C00615_c) + D-Galactosamine (C06377_c)  (cytoplasm)
   Genes: SAP1_RS20335

4. protein-N(pi)-phosphohistidine:N-acetyl-D-galactosamine 6-phosphotransferase
   N-acetyl-D-galactosamine + Protein <-> N-Acetyl-D-galactosamine + Protein  (cytoplasm)
   Genes: SAP1_RS20335

5. rxn03838
   H2O + D-Gal <-> D-Galactose + Melibiose  (cytoplasm)
   Genes: SAP1_RS07870 or SAP1_RS08725 or SAP1_RS05935 or SAP1_RS37435

6. a-galactosidase (stachyose)
   Raffinose + D-Galactose <-> H2O + Stachyose  (cytoplasm)
   Genes: SAP1_RS07870 or SAP1_RS08725 or SAP1_RS05935 or SAP1_RS37435

7. Lactose galactohydrolase
   H2O + Lactose <-> alpha-D-glucose + D-Galactose  (cytoplasm)
   Genes: SAP1_RS05390

8. Galactosylglycerol galactohydrolase
   Galactosylglycerol + H2O <-> Glycerol + D-Galactose  (cytoplasm)
   Genes: SAP1_RS07870 or SAP1_RS08725 or SAP1_RS05935 or SAP1_RS37435

9. Galactan galactohydrolase
   H2O <-> Galactan + D-Galactose  (cytoplasm)
   Genes: SAP1_RS05390

10. Raffinose galactohydrolase
   Raffinose + H2O <-> D-Galactose + Sucrose  (cytoplasm)
   Genes: SAP1_RS07870 or SAP1_RS08725 or SAP1_RS05935 or SAP1_RS37435

11. Melibiitol galactohydrolase
   H2O + Melibiitol <-> D-Sorbitol + D-Galactose  (cytoplasm)
   Genes: SAP1_RS07870 or SAP1_RS08725 or SAP1_RS05935 or SAP1_RS37435

12. 3-O-alpha-D-Galactosyl-1D-myo-inositol galactohydrolase;
   H2O + 1-alpha-D-Galactosyl-myo-inositol <-> myo-Inositol + D-Galactose  (cytoplasm)
   Genes: SAP1_RS07870 or SAP1_RS08725 or SAP1_RS05935 or SAP1_RS37435

13. Epimelibiose galactohydrolase
   H2O + Epimelibiose <-> D-Galactose + D-Mannose  (cytoplasm)
   Genes: SAP1_RS07870 or SAP1_RS08725 or SAP1_RS05935 or SAP1_RS37435